A KEGG organism pathway
Organism: Bacillus spizizenii TU-B-10 (Prokaryotes > Bacteria > Bacilli > Bacillus)
The steps and any description are KEGG's general ones. This genome's genes are matched to them by orthology.

Reactions:
Cephalosporin C => Deacetylcephalosporin C. Cephalosporin C + H2O <=> Deacetylcephalosporin C + Acetate (R03062, EC 3.1.1.41). Catalysed by cephalosporin-C deacetylase: GYO_0523.

The pathway described above: Penicillin and cephalosporin biosynthesis - Bacillus spizizenii TU-B-10
KEGG pathway bst00311
Class: Metabolism > Biosynthesis of other secondary metabolites
